Nicotinate and nicotinamide metabolism in Prevotella nigrescens F0103
Subsystem of 702439.159 (emmamglass/PATHGENN), a genome-scale metabolic model of Prevotella nigrescens F0103. It holds 14 reactions and 18 genes.
The model file names no subsystems; reactions are grouped by the subsystem or pathway that their identifiers have in BiGG, VMH, KEGG or MetaCyc, so a group may be only a fragment of its pathway.
The model names genes by KEGG entries, such as pit:PIN17_A1854. These are probably homologs, not this organism's own genes.

1. L-Aspartate Oxidase, EC 1.4.3.16
   O2 + L-Aspartate -> H2O2 + Iminoaspartate  (cytosol)
   Genes: pit:PIN17_A1854

2. Quinolinate Synthase, EC 2.5.1.72
   Glycerone-phosphate + Iminoaspartate -> 2 H2O + Phosphate + H+ + Quinolinate  (cytosol)
   Genes: saga:M5M_19155 or pit:PIN17_A1853

3. NAD diphosphatase, EC 3.6.1.22, 3.6.1.9
   H2O + NAD -> AMP + 2 H+ + Nicotinamide ribonucleotide  (cytosol)
   Genes: pit:PIN17_A1180 or pmuc:ING2E5A_2393

4. Nicotinamide ribonucleotide phosphohydrolase, EC 3.1.3.5
   Nicotinamide ribonucleotide + H2O <-> N-Ribosylnicotinamide + Phosphate  (cytosol)
   Genes: pit:PIN17_A0110 or afs:AFR_42125 or ble:BleG1_3371 or pit:PIN17_A1035 or gav:C5O27_18825 or dun:FDZ78_08885

5. N-Ribosylnicotinamide:orthophosphate ribosyltransferase, EC 2.4.2.1
   Phosphate + N-Ribosylnicotinamide <-> Nicotinamide + H+ + Ribose 1-phosphate  (cytosol)
   Genes: pit:PIN17_A1802

6. Nicotinate D-ribonucleoside:orthophosphate ribosyltransferase, EC 2.4.2.1
   Nicotinate D-ribonucleoside + Phosphate <-> Niacin + H+ + Ribose 1-phosphate  (cytosol)
   Genes: pit:PIN17_A1802

7. Nicotinate Phosphoribosyltransferase, EC 2.4.2.11
   PPi + Nicotinate ribonucleotide <-> PRPP + Niacin  (cytosol)
   Genes: pit:PIN17_A0536

8. Atp:Nicotinamide-Nucleotide Adenylyltransferase, Nucleus, EC 2.7.7.1, 2.7.7.18
   ATP + Nicotinamide ribonucleotide <-> NAD + PPi  (cytosol)
   Genes: vbc:C5Q97_19795 or pit:PIN17_A0293

9. Nicotinamide-D-ribonucleotide amidohydrolase, EC 3.5.1.42
   H2O + Nicotinamide ribonucleotide <-> NH3 + Nicotinate ribonucleotide  (cytosol)
   Genes: pit:PIN17_0454

10. Nicotinate D-ribonucleotide phosphohydrolase, EC 3.1.3.5
   Nicotinate ribonucleotide + H2O -> Nicotinate D-ribonucleoside + Phosphate  (cytosol)
   Genes: pit:PIN17_A0110 or afs:AFR_42125 or ble:BleG1_3371 or pit:PIN17_A1035 or gav:C5O27_18825 or dun:FDZ78_08885

11. Atp:Nicotinamide-Nucleotide Adenylyltransferase, Nucleus, EC 2.7.7.1, 2.7.7.18
   ATP + Nicotinate ribonucleotide -> Deamido-NAD + PPi  (cytosol)
   Genes: vbc:C5Q97_19795 or pit:PIN17_A0293

12. Nad(+) Synthase (Glutamine-Hydrolysing), EC 6.3.5.1
   H2O + ATP + L-Glutamine + Deamido-NAD -> NAD + PPi + AMP + L-Glutamate + 2 H+  (cytosol)
   Genes: pit:PIN17_0152

13. Deamino-NAD+ nucleotidohydrolase, EC 3.6.1.22, 3.6.1.9
   H2O + Deamido-NAD <-> AMP + 2 H+ + Nicotinate ribonucleotide  (cytosol)
   Genes: pit:PIN17_A1180 or pmuc:ING2E5A_2393

14. Rxnbwi-19.X, EC 2.7.1.23
   ATP + NAD <-> NADP + ADP + H+  (cytosol)
   Genes: pit:PIN17_A0186